Path2Models BMID000000142042: Tetracycline biosynthesis
Organism: Streptococcus gallolyticus (strain UCN34)
1 reaction and 4 genes.
The model assigns no subsystems; reactions are grouped by the KEGG pathway of their KEGG reaction, so a group may be only a fragment of its pathway. Arrows are two-way because the pipeline did not curate directions.

1. Acetyl-CoA:carbon-dioxide ligase (ADP-forming) (MNXR358_i), EC 6.4.1.2
   H(+) + malonyl-CoA(5-) + ADP + phosphate <-> acetyl-CoA(4-) + ATP + bicarbonate  (intracellular)
   Genes: GALLO_0341 or GALLO_0343 or GALLO_0344 or GALLO_0345